One subsystem of AGORA2 Alistipes nov ERR2221210, a genome-scale metabolic model of Alistipes nov ERR2221210, version 2.01: 8 reactions and 6 genes.

1. 5aizc decarboxylase, EC 4.1.1.21
   5-amino-1-(5-phospho-D-ribosyl)imidazole-4-carboxylate + H+ → 5-amino-1-(5-phospho-D-ribosyl)imidazole + CO2  (cytosol)
   Genes: (ERR2221210.contigs.RAST.CDS.1012 and ERR2221210.contigs.RAST.CDS.1011) or ERR2221210.contigs.RAST.CDS.1011 or ERR2221210.contigs.RAST.CDS.1012

2. 5-Nucleotidase (IMP), EC 3.1.3.5, 3.1.3.99
   H2O + IMP → Inosine + phosphate  (cytosol)
   Genes: ERR2221210.contigs.RAST.CDS.457

3. Purine-Nucleoside Phosphorylase (Inosine), EC 2.4.2.1, 2.4.2.15
   Inosine + phosphate ⇌ Hypoxanthine + alpha-D-Ribose 1-phosphate  (cytosol)
   Genes: ERR2221210.contigs.RAST.CDS.812 or ERR2221210.contigs.RAST.CDS.562

4. Purine-Nucleoside Phosphorylase (Deoxyinosine), EC 2.4.2.1, 2.4.2.4
   Deoxyinosine + phosphate ⇌ 2-Deoxy-D-ribose 1-phosphate + Hypoxanthine  (cytosol)
   Genes: ERR2221210.contigs.RAST.CDS.812 or ERR2221210.contigs.RAST.CDS.562

5. Purine-Nucleoside Phosphorylase (Deoxyadenosine), EC 2.4.2.1
   2-deoxyadenosine + phosphate ⇌ 2-Deoxy-D-ribose 1-phosphate + Adenine  (cytosol)
   Genes: ERR2221210.contigs.RAST.CDS.812 or ERR2221210.contigs.RAST.CDS.562

6. Purine-Nucleoside Phosphorylase (Deoxyguanosine), EC 2.4.2.1, 2.4.2.4
   Deoxyguanosine + phosphate ⇌ 2-Deoxy-D-ribose 1-phosphate + Guanine  (cytosol)
   Genes: ERR2221210.contigs.RAST.CDS.812 or ERR2221210.contigs.RAST.CDS.562

7. Purine-Nucleoside Phosphorylase (Guanosine), EC 2.4.2.1, 2.4.2.15
   Guanosine + phosphate ⇌ Guanine + alpha-D-Ribose 1-phosphate  (cytosol)
   Genes: ERR2221210.contigs.RAST.CDS.562 or ERR2221210.contigs.RAST.CDS.812

8. Xanthine phosphoribosyltransferase, reversible, EC 2.4.2.22, 2.4.2.8
   Diphosphate + Xanthosine 5-phosphate ⇌ 5-Phospho-alpha-D-ribose 1-diphosphate + Xanthine  (cytosol)
   Genes: ERR2221210.contigs.RAST.CDS.745

Genes: ERR2221210.contigs.RAST.CDS.1012, ERR2221210.contigs.RAST.CDS.1011, ERR2221210.contigs.RAST.CDS.457, ERR2221210.contigs.RAST.CDS.812, ERR2221210.contigs.RAST.CDS.562, ERR2221210.contigs.RAST.CDS.745

Subsystem: Purine catabolism